Sulfur metabolism in an organism or community that the file does not name
Subsystem of SRR9220420.asm1 (Gibbons-Lab/2021_microbiome_course_data), a genome-scale metabolic model of an organism or community that the file does not name. It holds 3 reactions and 1 gene.
The model file names no subsystems; reactions are grouped by the subsystem or pathway that their identifiers have in BiGG, VMH, KEGG or MetaCyc, so a group may be only a fragment of its pathway.

reaction | equation | compartment | EC | gene rule | PMID
Adenosine 5'-phosphosulfate reductase; | Adenosine 5'-phosphosulfate + Reduced thioredoxin => AMP + 2 H+ + Sulfite + Oxidized thioredoxin | cytosol | 1.8.4.10 | k141_70_133 | -
Metanesulfonate reductase  NADPH2 | Methanethiol + 3 H2O + 3 NADP+ <=> 4 H+ + Methanesulfonate + 3 NADPH | cytosol | 1.8.2.2 | - | -
PAPSSH | 2 H+ + Adenosine 3',5'-bisphosphate + Sulfate <=> H2O + 3'-Phosphoadenylyl sulfate | cytosol | 3.6.2.2 | - | -